One subsystem of AGORA2 Neisseria sicca 4320, a genome-scale metabolic model of Neisseria sicca 4320, version 2.01: 4 reactions and 5 genes.
Reactions are grouped by the subsystem they have in other AGORA2 strains.

- D-Fructose 1-phosphate <=> Dihydroxyacetone phosphate + D-Glyceraldehyde in the cytoplasm. D-Fructose 1-Phosphate D-Glyceraldehyde-3-Phosphate-Lyase (EC 4.1.2.13), encoded by NSCA4_RS0104075.
- ATP + D-Fructose => ADP + D-Fructose 6-phosphate + H+ in the cytoplasm. Hexokinase (D-Fructose:ATP) (EC 2.7.1.1, 2.7.1.4), encoded by NSCA4_RS0111945.
- D-Mannose 6-phosphate <=> D-Fructose 6-phosphate in the cytoplasm. Mannose-6-Phosphate Isomerase (EC 5.3.1.8), encoded by NSCA4_RS0103735 or NSCA4_RS0110570.
- D-Mannose 1-phosphate <=> D-Mannose 6-phosphate in the cytoplasm. Phosphomannomutase (EC 5.4.2.8), encoded by NSCA4_RS0111570.

Subsystem: Fructose and mannose metabolism